# Glycine, serine and threonine metabolism - Bordetella bronchiseptica 253
KEGG pathway bbh00260
Organism: Bordetella bronchiseptica 253 (Prokaryotes > Bacteria > Betaproteobacteria > Bordetella)
The steps and any description are KEGG's general ones. This genome's genes are matched to them by orthology.
Class: Metabolism > Amino acid metabolism

Serine is derived from 3-phospho-D-glycerate, an intermediate of glycolysis, and glycine is derived from serine. Threonine is an essential amino acid, which animals cannot synthesize. In bacteria and plants, threonine is derived from aspartate.

Threonine biosynthesis, aspartate => homoserine => threonine (module M00018, complete in this genome)
(1) L-Aspartate => 4-Phospho-L-aspartate. ATP + L-Aspartate <=> ADP + 4-Phospho-L-aspartate (R00480, EC 2.7.2.4). Catalysed by aspartate kinase: ask (BN112_1776).
(2) 4-Phospho-L-aspartate => L-Aspartate 4-semialdehyde. L-Aspartate 4-semialdehyde + Orthophosphate + NADP+ <=> 4-Phospho-L-aspartate + NADPH + H+ (R02291, EC 1.2.1.11). Catalysed by aspartate-semialdehyde dehydrogenase: asd (BN112_1384).
(3) L-Aspartate 4-semialdehyde <=> L-Homoserine. L-Homoserine + NAD+ <=> L-Aspartate 4-semialdehyde + NADH + H+ (R01773, EC 1.1.1.3). Catalysed by homoserine dehydrogenase: BN112_1589. Alternatively: L-Homoserine + NADP+ <=> L-Aspartate 4-semialdehyde + NADPH + H+ (R01775, EC 1.1.1.3). Catalysed by homoserine dehydrogenase: BN112_1589.
(4) L-Homoserine => O-Phospho-L-homoserine. ATP + L-Homoserine <=> ADP + O-Phospho-L-homoserine (R01771, EC 2.7.1.39). Catalysed by homoserine kinase type II: thrB (BN112_1415).
(5) O-Phospho-L-homoserine => L-Threonine. O-Phospho-L-homoserine + H2O <=> L-Threonine + Orthophosphate (R01466, EC 4.2.3.1). Catalysed by threonine synthase: thrC (BN112_1588), BN112_4673.

Ectoine biosynthesis, aspartate => ectoine (module M00033, complete in this genome)
(1) L-Aspartate => 4-Phospho-L-aspartate. Reaction R00480 (ask), as in step 1 of module M00018.
(2) 4-Phospho-L-aspartate => L-Aspartate 4-semialdehyde. Reaction R02291 (asd), as in step 2 of module M00018.
(3) L-Aspartate 4-semialdehyde => L-2,4-Diaminobutanoate. L-Glutamate + L-Aspartate 4-semialdehyde <=> 2-Oxoglutarate + L-2,4-Diaminobutanoate (R06977, EC 2.6.1.76). Catalysed by diaminobutyrate-2-oxoglutarate transaminase: ectB (BN112_1021).
(4) L-2,4-Diaminobutanoate => N(gamma)-Acetyldiaminobutyrate. L-2,4-Diaminobutanoate + Acetyl-CoA <=> N(gamma)-Acetyldiaminobutyrate + CoA (R06978, EC 2.3.1.178). Catalysed by L-2,4-diaminobutyric acid acetyltransferase: ectA (BN112_1022).
(5) N(gamma)-Acetyldiaminobutyrate => Ectoine. N(gamma)-Acetyldiaminobutyrate <=> H2O + Ectoine (R06979, EC 4.2.1.108). Catalysed by L-ectoine synthase: ectC (BN112_1020).

Serine biosynthesis, glycerate-3P => serine (module M00020, complete in this genome)
(1) 3-Phospho-D-glycerate <=> 3-Phosphonooxypyruvate. 3-Phospho-D-glycerate + NAD+ <=> 3-Phosphonooxypyruvate + NADH + H+ (R01513, EC 1.1.1.95). Catalysed by D-3-phosphoglycerate dehydrogenase / 2-oxoglutarate reductase: BN112_1931, BN112_3691, serA (BN112_3948).
(2) 3-Phosphonooxypyruvate <=> O-Phospho-L-serine. O-Phospho-L-serine + 2-Oxoglutarate <=> 3-Phosphonooxypyruvate + L-Glutamate (R04173, EC 2.6.1.52). Catalysed by phosphoserine aminotransferase: serC (BN112_1276).
(3) O-Phospho-L-serine => L-Serine. O-Phospho-L-serine + H2O <=> L-Serine + Orthophosphate (R00582, EC 3.1.3.3). Catalysed by phosphoserine phosphatase: serB (BN112_4596).

Glycine cleavage system (module M00621, complete in this genome)
(1) Glycine + Lipoylprotein <=> [Protein]-S8-aminomethyldihydrolipoyllysine + CO2 (R03425, EC 1.4.4.2). Catalysed by glycine cleavage system P protein (glycine dehydrogenase): gcvP (BN112_2586).
(2) [Protein]-S8-aminomethyldihydrolipoyllysine + Tetrahydrofolate <=> Dihydrolipoylprotein + 5,10-Methylenetetrahydrofolate + Ammonia (R04125, EC 2.1.2.10). Catalysed by glycine cleavage system T protein (aminomethyltransferase): gcvT (BN112_2588).
(3) Dihydrolipoylprotein => Lipoylprotein. Dihydrolipoylprotein + NAD+ <=> Lipoylprotein + NADH + H+ (R03815, EC 1.8.1.4). Catalysed by dihydrolipoyl dehydrogenase: BN112_0812, lpdA (BN112_0355), odhL (BN112_4749), lpdA (BN112_3728).
(4) From the substrate of step 2: Glycine + Tetrahydrofolate => Ammonia + 5,10-Methylenetetrahydrofolate. Glycine + Tetrahydrofolate + NAD+ <=> 5,10-Methylenetetrahydrofolate + Ammonia + CO2 + NADH + H+ (R01221, EC 1.4.1.27). Catalysed by glycine cleavage system P protein (glycine dehydrogenase): gcvP; dihydrolipoyl dehydrogenase: BN112_0812, lpdA, odhL; glycine cleavage system T protein (aminomethyltransferase): gcvT; glycine cleavage system H protein: gcvH (BN112_2587).

Further reactions
Glycine <=> L-Serine. 5,10-Methylenetetrahydrofolate + Glycine + H2O <=> Tetrahydrofolate + L-Serine (R00945, EC 2.1.2.1). Catalysed by glycine hydroxymethyltransferase: glyA (BN112_2727), glyA (BN112_4074).
L-Serine => Pyruvate. L-Serine <=> Pyruvate + Ammonia (R00220, EC 4.3.1.17, 4.3.1.19). Catalysed by L-serine dehydratase: sdaA (BN112_1037); threonine dehydratase: ilvA (BN112_2191), BN112_2146, tdcB (BN112_4536), ilvA (BN112_3933).
Ectoine => 5-Hydroxyectoine. Ectoine + 2-Oxoglutarate + Oxygen <=> 5-Hydroxyectoine + Succinate + CO2 (R08050, EC 1.14.11.55). Catalysed by ectoine hydroxylase: BN112_1019.
L-Threonine <=> Glycine. L-Threonine <=> Glycine + Acetaldehyde (R00751, EC 4.1.2.48). Catalysed by threonine aldolase: ltaE (BN112_4692).
Glycine <=> Glyoxylate. Glycine + 2-Oxoglutarate <=> Glyoxylate + L-Glutamate (R00372, EC 2.6.1.44). Catalysed by alanine-glyoxylate transaminase / serine-glyoxylate transaminase / serine-pyruvate transaminase: BN112_3752.
Glycine <=> L-Allothreonine. L-Allothreonine <=> Glycine + Acetaldehyde (R06171, EC 4.1.2.48). Catalysed by threonine aldolase: ltaE.
L-Threonine => 2-Oxobutanoate. L-Threonine <=> 2-Oxobutanoate + Ammonia (R00996, EC 4.3.1.19). Catalysed by threonine dehydratase: ilvA, BN112_2146, tdcB.
L-Serine <=> Hydroxypyruvate. L-Serine + Pyruvate <=> Hydroxypyruvate + L-Alanine (R00585, EC 2.6.1.51). Catalysed by alanine-glyoxylate transaminase / serine-glyoxylate transaminase / serine-pyruvate transaminase: BN112_3752.
L-Serine <=> Glycine. L-Serine + Glyoxylate <=> Hydroxypyruvate + Glycine (R00588, EC 2.6.1.45). Catalysed by alanine-glyoxylate transaminase / serine-glyoxylate transaminase / serine-pyruvate transaminase: BN112_3752.
D-Serine <=> Pyruvate. D-Serine <=> Pyruvate + Ammonia (R00221, EC 4.3.1.18). Catalysed by D-serine dehydratase: ptpT (BN112_3092).
L-Serine => Phosphatidylserine. CDP-diacylglycerol + L-Serine <=> CMP + Phosphatidylserine (R01800, EC 2.7.8.8). Catalysed by CDP-diacylglycerol---serine O-phosphatidyltransferase: pssA (BN112_4531).
L-Serine => L-Tryptophan. L-Serine + Indoleglycerol phosphate <=> L-Tryptophan + D-Glyceraldehyde 3-phosphate + H2O (R02722, EC 4.2.1.20). Catalysed by tryptophan synthase alpha chain: trpA (BN112_4642); tryptophan synthase beta chain: trpB (BN112_4641).
D-Glycerate <=> Hydroxypyruvate. D-Glycerate + NAD+ <=> Hydroxypyruvate + NADH + H+ (R01388, EC 1.1.1.81). Catalysed by glyoxylate/hydroxypyruvate reductase: BN112_2988, BN112_1641.
D-Glycerate <=> Hydroxypyruvate. D-Glycerate + NADP+ <=> Hydroxypyruvate + NADPH + H+ (R01392, EC 1.1.1.79, 1.1.1.81). Catalysed by glyoxylate/hydroxypyruvate reductase: BN112_2988, BN112_1641.
D-Glycerate => 2-Phospho-D-glycerate. D-Glycerate + ATP <=> 2-Phospho-D-glycerate + ADP (R08572, EC 2.7.1.165). Catalysed by glycerate 2-kinase: garK (BN112_4304).
2-Phospho-D-glycerate <=> 3-Phospho-D-glycerate (R01518, EC 5.4.2.11). Catalysed by 2,3-bisphosphoglycerate-dependent phosphoglycerate mutase: gpmA (BN112_3119); 2,3-bisphosphoglycerate-dependent phosphoglycerate mutase: gpmB (BN112_2010).

Compounds on the reference map, across all species
CO2; Ammonia; Pyruvate; Glycine; Glyoxylate; L-Aspartate; L-Serine; L-Tryptophan; L-Cysteine; Tetrahydrofolate; 2-Oxobutanoate; Choline; 5,10-Methylenetetrahydrofolate; Hydroxypyruvate; L-Threonine; 3-Phospho-D-glycerate; Sarcosine; D-Glycerate; L-Homoserine; Creatine; 5-Aminolevulinate; L-Aspartate 4-semialdehyde; Methylglyoxal; Betaine aldehyde; Guanidinoacetate; 2-Phospho-D-glycerate; Betaine; D-Serine; 1,3-Diaminopropane; O-Phospho-L-serine; N,N-Dimethylglycine; O-Phospho-L-homoserine; [Protein]-S8-aminomethyldihydrolipoyllysine; Aminoacetone; Lipoylprotein; L-Cystathionine; Phosphatidylserine; Dihydrolipoylprotein; 4-Phospho-L-aspartate; (R)-1-Aminopropan-2-ol; 3-Phosphonooxypyruvate; L-2,4-Diaminobutanoate; L-2-Amino-3-oxobutanoic acid; L-Allothreonine; Ectoine; N(gamma)-Acetyldiaminobutyrate; 5-Hydroxyectoine; N(alpha)-Acetyl-L-2,4-diaminobutyrate

Modules complete in this genome
Serine biosynthesis, glycerate-3P => serine (M00020)
Ectoine biosynthesis, aspartate => ectoine (M00033)
Threonine biosynthesis, aspartate => homoserine => threonine (M00018)
Glycine cleavage system (M00621)

Related pathways
Glycolysis / Gluconeogenesis; Citrate cycle (TCA cycle); Purine metabolism; Alanine, aspartate and glutamate metabolism; Cysteine and methionine metabolism; Valine, leucine and isoleucine biosynthesis; Lysine biosynthesis; Arginine and proline metabolism; Cyanoamino acid metabolism; D-Amino acid metabolism; Glycerophospholipid metabolism; Pyruvate metabolism; Glyoxylate and dicarboxylate metabolism; Propanoate metabolism; Methane metabolism; Porphyrin metabolism; Sulfur metabolism
